Biosynthesis of type II polyketide products in Cronobacter sakazakii (strain ATCC BAA-894)
Subsystem of Path2Models BMID000000141300, a genome-scale metabolic model of Cronobacter sakazakii (strain ATCC BAA-894). It holds 1 reaction and 2 genes.
The model assigns no subsystems; reactions are grouped by the KEGG pathway of their KEGG reaction, so a group may be only a fragment of its pathway. Arrows are two-way because the pipeline did not curate directions.

1. FMNH2:NAD+ oxidoreductase, EC 1.5.1.-, 1.5.1.29, 1.5.1.39, 1.5.1.41, 1.5.1.42
   2 H(+) + NADH(2-) + flavin mononucleotide <=> FMNH2 + NAD(+)  (intracellular)
   Genes: ESA_03717 or ESA_02403

Genes: ESA_03717, ESA_02403